Cardiolipin Biosynthesis CL(i-14:0/16:0/20:0/23:0) (PW321335)

Organism: Mus musculus
Category: Metabolic
Propagated by homology from PW237473

Reactions among these elements:
1. Dihydroxyacetone phosphate + NADH => Glycerol 3-phosphate + NAD; catalysed by Glycerol-3-phosphate dehydrogenase [NAD(+)], cytoplasmic (Gpd1)
2. Isotetradecanoyl-CoA + Glycerol 3-phosphate => Coenzyme A + LysoPA(i-14:0/0:0); catalysed by Glycerol-3-phosphate acyltransferase

Proteins:
Glycerol-3-phosphate dehydrogenase [NAD(+)], cytoplasmic (Gpd1, P13707); Glycerol-3-phosphate dehydrogenase [NAD(+)], cytoplasmic (Gpd1, Q5DTS5); 1-Acyl-sn-glycerol-3-phosphate acyltransferase epsilon (Agpat5, Q9D1E8); 1-acyl-sn-glycerol-3-phosphate acyltransferase epsilon (Agpat5, Q8CGN6); Phosphatidate cytidylyltransferase 2 (Cds2, Q99L43); Phosphatidate cytidylyltransferase 2 (Cds2, Q6NSU1); CDP-diacylglycerol--glycerol-3-phosphate 3-phosphatidyltransferase, mitochondrial (Pgs1, Q8BHF7); CDP-diacylglycerol--glycerol-3-phosphate 3-phosphatidyltransferase, mitochondrial (Pgs1, Q8R4R7); Phosphatidylglycerophosphatase and protein-tyrosine phosphatase 1 (Ptpmt1, Q66GT5); Phosphatidylglycerophosphatase and protein-tyrosine phosphatase 1 (Ptpmt1, Q9D622); Glycerol-3-phosphate acyltransferase; Cardiolipin synthase

Genes in the diagram:
Gpam, Crls1

Metabolites:
Coenzyme A; Cytidine monophosphate; Cytidine triphosphate; Dihydroxyacetone phosphate; Glycerol 3-phosphate; Hydrogen Ion; Isotetradecanoyl-CoA; LysoPA(i-14:0/0:0); NAD; NADH; PG(16:0/16:0); Phosphate; Pyrophosphate; Water

Description:
Cardiolipin (CL) is an important component of the inner mitochondrial membrane where it constitutes about 20% of the total lipid composition. It is essential for the optimal function of numerous enzymes that are involved in mitochondrial energy metabolism (Wikipedia). Cardiolipin biosynthesis occurs mainly in the mitochondria, but there also exists an alternative synthesis route for CDP-diacylglycerol that takes place in the endoplasmic reticulum. This second route may supplement this pathway. All membrane-localized enzymes are coloured dark green in the image. First, dihydroxyacetone phosphate (or glycerone phosphate) from glycolysis is used by the cytosolic enzyme glycerol-3-phosphate dehydrogenase [NAD(+)] to synthesize sn-glycerol 3-phosphate. Second, the mitochondrial outer membrane enzyme glycerol-3-phosphate acyltransferase esterifies an acyl-group to the sn-1 position of sn-glycerol 3-phosphate to form 1-acyl-sn-glycerol 3-phosphate (lysophosphatidic acid or LPA). Third, the enzyme 1-acyl-sn-glycerol-3-phosphate acyltransferase converts LPA into phosphatidic acid (PA or 1,2-diacyl-sn-glycerol 3-phosphate) by esterifying an acyl-group to the sn-2 position of the glycerol backbone. PA is then transferred to the inner mitochondrial membrane to continue cardiolipin synthesis. Fourth, magnesium-dependent phosphatidate cytidylyltransferase catalyzes the conversion of PA into CDP-diacylglycerol. Fifth, CDP-diacylglycerol--glycerol-3-phosphate 3-phosphatidyltransferase synthesizes phosphatidylglycerophosphate (PGP). Sixth, phosphatidylglycerophosphatase and protein-tyrosine phosphatase dephosphorylates PGP to form phosphatidylglycerol (PG). Last, cardiolipin synthase catalyzes the synthesis of cardiolipin by transferring a phosphatidyl group from a second CDP-diacylglycerol to PG. It requires a divalent metal cation cofactor.